BU (cumbof/muODE): biotin biosynthesis from 8-amino-7-oxononanoate I
Organism: an organism or community that the file does not name
3 reactions and 2 genes.

1. S-Adenosyl-L-methionine:8-amino-7-oxononanoate aminotransferase (rxn02312_c0), EC 2.6.1.62
   S-Adenosyl-L-methionine + 8-Amino-7-oxononanoate <-> 7-8-Diaminononanoate + S-Adenosyl-4-methylthio-2-oxobutanoate  (cytosol)
   Genes: CP102263_1_3209

2. 7,8-Diaminononanoate:carbon-dioxide cyclo-ligase (rxn02277_c0), EC 6.3.3.3
   CO2 + ATP + 7-8-Diaminononanoate -> 3 H+ + ADP + Phosphate + Dethiobiotin  (cytosol)
   Genes: CP102263_1_3213

3. Dethiobiotin:sulfur sulfurtransferase (rxn05927_c0), EC 2.8.1.6
   2 S-Adenosyl-L-methionine + Dethiobiotin + 2 Reducedferredoxin + S -> 2 L-Methionine + BIOT + 2 Oxidizedferredoxin + 2 5'-Deoxyadenosine  (cytosol)
   Genes: CP102263_1_3209

Genes: CP102263_1_3213, CP102263_1_3209